One subsystem of BPE_RA10 (Devlin-Moyer/macaw), a genome-scale metabolic model of an organism or community that the file does not name: 4 reactions and 4 genes.

1. D-alanine:D-alanine ligase;D-alanine--D-alanine ligase;D-alaninemdashD-alanine ligase;D-alanine-D-alanine ligase, EC 6.3.2.4
   ATP + 2 D-alanine -> ADP + D-alanyl-D-alanine + H+ + phosphate  (system)
   Genes: BP3021

2. UDP-N-acetylglucosamine 1-carboxyvinyltransferase;UDP-N-acetylglucosamine enolpyruvyl transferase, EC 2.5.1.7
   phosphoenolpyruvate + UDP-N-acetyl-alpha-D-glucosamine -> phosphate + UDP-N-acetyl-alpha-D-glucosamine-enolpyruvate  (system)
   Genes: BP3766

3. UDP-N-acetylenolpyruvoylglucosamine reductase;UDP-N-acetylenolpyruvylglucosamine reductase, EC 1.3.1.98
   NADPH + H+ + UDP-N-acetyl-alpha-D-glucosamine-enolpyruvate -> NADP+ + UDP-N-acetyl-alpha-D-muramate  (system)
   Genes: BP2510

4. UDP-N-acetylmuramate--L-alanine ligase;UDP-N-acetylmuramoyl--L-alanine ligase;UDP-N-acetylmuramatemdashL-alanine ligase, EC 6.3.2.8
   ATP + L-alanine + UDP-N-acetyl-alpha-D-muramate -> ADP + UDP-N-acetyl-alpha-D-muramoyl-L-alanine + H+ + phosphate  (system)
   Genes: BP3022

Genes: BP3021, BP3022, BP2510, BP3766

Subsystem: UDP-N-acetylmuramoyl-pentapeptide biosynthesis II (lysine-containing)